allantoin degradation to ureidoglycolate II (ammonia producing) in an organism or community that the file does not name
Subsystem of ecoli (jotech/gapseq), a genome-scale metabolic model of an organism or community that the file does not name. It holds 6 reactions and 3 genes.

1. Allantoin amidohydrolase (rxn01748_c0), EC 3.5.2.5
   H2O + Allantoin -> Allantoate  (cytosol)
   Genes: NP_415045.1

2. allantoate amidinohydrolase (decarboxylating) (rxn01747_c0), EC 3.5.3.9
   H2O + 2 H+ + Allantoate -> CO2 + NH3 + Ureidoglycine  (cytosol)
   Genes: NP_415049.1

3. Ureidoglycine aminohydrolase (rxn03842_c0), EC 3.5.3.26
   H2O + Ureidoglycine <-> NH3 + Ureidoglycolate  (cytosol)
   Genes: NP_415048.1

4. allantoate amidohydrolase (rxn08114_c0), EC 3.5.3.9
   2 H2O + 2 H+ + Allantoate -> CO2 + 2 NH3 + Ureidoglycolate  (cytosol)
   Genes: NP_415049.1

5. Allantoin amidohydrolase (rxn15333_c0), EC 3.5.2.5
   H2O + (R)-Allantoin -> Allantoate  (cytosol)
   Genes: NP_415045.1

6. (S)(+)-Allantoin amidohydrolase (rxn15334_c0), EC 3.5.2.5
   H2O + (S)-(+)-allantoin -> Allantoate  (cytosol)
   Genes: NP_415045.1

Genes: NP_415049.1, NP_415045.1, NP_415048.1